Achromobacter xylosoxidans GCA_014529725.1 (cristalzucsd/Achromobacter_xylosoxidans): Glyoxylate Metabolism
Organism: Achromobacter xylosoxidans
5 reactions and 4 genes.
The model file names no subsystems; reactions are grouped by the subsystem or pathway that their identifiers have in BiGG, VMH, KEGG or MetaCyc, so a group may be only a fragment of its pathway.

reaction | equation | compartment | EC | gene rule | PMID
GLYCK: Glycerate kinase | ATP + (R)-Glycerate => H+ + 3-Phospho-D-glycerate + ADP | cytoplasm | 2.7.1.31 | G_MBC9905870__46__1 [MBC9905870.1] | -
DHGLYH: Dehydroglycine Hydratase | H+ + Dehydroglycine + H2O => Glyoxylate + Ammonium | cytoplasm | - | G_MBC9905599__46__1 [MBC9905599.1] | -
GLYCLTDx: Glycolate dehydrogenase (NAD) | H+ + Glyoxylate + NADH => Glycolate + NAD+ | cytoplasm | 1.1.1.79, 1.1.1.26, 1.1.1.29 | G_MBC9905613__46__1 [MBC9905613.1] | -
GLYCLTDy: Glycolate dehydrogenase (NADP) | H+ + Glyoxylate + NADPH => Glycolate + NADP+ | cytoplasm | 1.1.1.79 | G_MBC9905613__46__1 [MBC9905613.1] | -
GLXCL: Glyoxalate carboligase | H+ + 2 Glyoxylate => 2-Hydroxy-3-oxopropanoate + CO2 | cytoplasm | 4.1.1.47 | G_MBC9906008__46__1 [MBC9906008.1] | -